One subsystem of 1403336.3 (emmamglass/Bacterial_Pathogens_GENRE_Database), a genome-scale metabolic model of Porphyromonas gingivalis AJW4: 40 reactions.
The model file names no subsystems; reactions are grouped by the subsystem or pathway that their identifiers have in BiGG, VMH, KEGG or MetaCyc, so a group may be only a fragment of its pathway.

reaction | equation | compartment | EC | gene rule | PMID
nitrite transport in via proton symport, reversible (periplasm) | H+ [extracellular] + Nitrite [extracellular] <-> H+ [cytosol] + Nitrite [cytosol] | several | - | - | -
Transport of dethiobiotin, mitochondrial | Dethiobiotin [extracellular] <-> Dethiobiotin [cytosol] | several | - | - | -
Nitrite Reductase | 3 mql7 [extracellular] + H+ [extracellular] + Nitrite [extracellular] <-> 3 Menaquinone 7 [cytosol] + 2 H2O [cytosol] + NH3 [cytosol] | several | 1.7.2.2 | - | -
Tetrathionate Reductase | 2 H+ [extracellular] + Tetrathionate [extracellular] + mql7 [extracellular] <-> 2 H+ [cytosol] + 2 H2S2O3 [cytosol] + Menaquinone 7 [cytosol] | several | - | - | -
Tetrathionate Reductase | Tetrathionate [extracellular] + methymenaquinol 7 [extracellular] <-> 2 H2S2O3 [cytosol] + methylmenaquinone 7 [cytosol] | several | - | - | -
Manganese oxide reductase | methymenaquinol 7 [extracellular] + Manganese(IV) oxide [extracellular] + 2 H+ [extracellular] <-> Mn2+ [cytosol] + methylmenaquinone 7 [cytosol] + 2 H2O [cytosol] | several | - | - | -
manganese transport in via permease (no H+) | Mn2+ [extracellular] <-> Mn2+ [cytosol] | several | - | - | -
Nitrite Reductase | H+ [extracellular] + Nitrite [extracellular] + 3 methymenaquinol 7 [extracellular] <-> 2 H2O [cytosol] + NH3 [cytosol] + 3 methylmenaquinone 7 [cytosol] | several | 1.7.2.2 | - | -
Co(III) Reductase: S. oneidensis | 2 Co3+ [extracellular] + methymenaquinol 7 [extracellular] <-> 2 H+ [cytosol] + 2 Co2+ [cytosol] + methylmenaquinone 7 [cytosol] | several | - | - | -
cobalt (Co+2) transport out via proton antiport (periplasm) | H+ [extracellular] + Co2+ [extracellular] <-> H+ [cytosol] + Co2+ [cytosol] | several | - | - | -
3-Methyl-2-oxopentanoate transport, diffusion, mitochondrial | 3MOP [extracellular] <-> 3MOP [cytosol] | several | - | - | -
Transport of 4-methyl-2-oxopentanoate, mitochondrial | 4MOP [extracellular] <-> 4MOP [cytosol] | several | - | - | -
Squalene-2,3-epoxide endoplamic reticular transport | Squalene 2,3-oxide [extracellular] <-> Squalene 2,3-oxide [cytosol] | several | - | - | -
Chloride/Proton Antiport | 2 Cl- [extracellular] + H+ [extracellular] <-> 2 Cl- [cytosol] + H+ [cytosol] | several | - | - | -
potassium transport via diffusion (extracellular to periplasm) | K+ [extracellular] <-> K+ [cytosol] | several | 1.A.1.-.- | - | -
glycerophoglycerol transport via diffusion (extracellular to periplasm) | Glycerophosphoglycerol [extracellular] <-> Glycerophosphoglycerol [cytosol] | several | - | - | -
Light_rxn_1 | 2 NADPH [cytosol] + O2 [cytosol] + 14 H+ [cytosol] -> 2 H2O [extracellular] + 2 NADP [cytosol] + 12 H+ [extracellular] | several | - | - | -
magnesium transport in/out via permease (no H+) | Mg [extracellular] <-> Mg [cytosol] | several | 1.A.35.-.- | - | -
calcium (Ca+2) transport via diffusion (extracellular to periplasm) | Ca2+ [extracellular] <-> Ca2+ [cytosol] | several | - | - | -
Mitochondrial thiamine pyrophosphate carrier 1 | TPP [extracellular] <-> TPP [cytosol] | several | - | - | -
Cotransport of L-cysteine and H+ | 2 H+ [extracellular] + 2 L-Cysteine [extracellular] <-> 2 H+ [cytosol] + 2 L-Cysteine [cytosol] | several | - | - | -
O2 Transport (Diffusion), Nucleus | O2 [extracellular] <-> O2 [cytosol] | several | - | - | -
L-isoleucine transport via diffusion (extracellular to periplasm) | L-Isoleucine [extracellular] <-> L-Isoleucine [cytosol] | several | - | - | -
Ferric Iron Updtake (Oxidizing), Plasma Membrane | O2 [extracellular] + 4 H+ [extracellular] + 4 Fe2+ [extracellular] <-> 2 H2O [cytosol] + 4 fe3 [cytosol] | several | - | - | -
Cotransport of L-histidine and H+ | 2 H+ [extracellular] + 2 L-Histidine [extracellular] <-> 2 H+ [cytosol] + 2 L-Histidine [cytosol] | several | - | - | -
sodium independent glutamine/arginine exchange | L-Arginine [extracellular] + L-Glutamine [extracellular] <-> L-Arginine [cytosol] + L-Glutamine [cytosol] | several | - | - | -
L-asparagine transport via ABC system (periplasm) | H2O [extracellular] + ATP [cytosol] + L-Asparagine [extracellular] -> ADP [cytosol] + Phosphate [cytosol] + H+ [cytosol] + L-Asparagine [cytosol] | several | 3.6.3.21 | - | -
L-Valine Transport In Via Sodium Symport | L-Valine [extracellular] + Na+ [extracellular] <-> L-Valine [cytosol] + Na+ [cytosol] | several | - | - | -
aspartate-glutamate peroxisomal shuttle | L-Glutamate [extracellular] + L-Aspartate [extracellular] <-> L-Glutamate [cytosol] + L-Aspartate [cytosol] | several | - | - | -
Trans-Rxnbwi-115637.Ce.Maizeexp.Trp_Trp | L-Tryptophan [extracellular] + H+ [extracellular] <-> L-Tryptophan [cytosol] + H+ [cytosol] | several | 2.A.3.1.- | - | -
Trans-Rxnbwi-115637.Ce.Maizeexp.Thr_Thr | H+ [extracellular] + L-Threonine [extracellular] <-> H+ [cytosol] + L-Threonine [cytosol] | several | - | - | -
L-Lysine Transport Out Via Proton Antiport Reversible | L-Lysine [extracellular] + H+ [extracellular] <-> L-Lysine [cytosol] + H+ [cytosol] | several | - | - | -
Cotransport of L-phenylalanine and H+ | 2 L-Phenylalanine [extracellular] + 2 H+ [extracellular] <-> 2 L-Phenylalanine [cytosol] + 2 H+ [cytosol] | several | - | - | -
Trans-Rxnbwi-115637.Ce.Maizeexp.Pro_Pro | H+ [extracellular] + L-Proline [extracellular] <-> H+ [cytosol] + L-Proline [cytosol] | several | - | - | -
Cotransport of L-leucine and H+ | 2 H+ [extracellular] + 2 L-Leucine [extracellular] <-> 2 H+ [cytosol] + 2 L-Leucine [cytosol] | several | - | - | -
Cotransport of L-methionine and H+ | 2 L-Methionine [extracellular] + 2 H+ [extracellular] <-> 2 L-Methionine [cytosol] + 2 H+ [cytosol] | several | - | - | -
L-tyrosine transport via diffusion (extracellular to periplasm) | L-Tyrosine [extracellular] <-> L-Tyrosine [cytosol] | several | - | - | -
Cotransport of L-serine and H+ | 2 L-Serine [extracellular] + 2 H+ [extracellular] <-> 2 L-Serine [cytosol] + 2 H+ [cytosol] | several | - | - | -
Cotransport of L-glycine and H+ | 2 Glycine [extracellular] + 2 H+ [extracellular] <-> 2 Glycine [cytosol] + 2 H+ [cytosol] | several | - | - | -
Cotransport of L-alanine and H+ | 2 L-Alanine [extracellular] + 2 H+ [extracellular] <-> 2 L-Alanine [cytosol] + 2 H+ [cytosol] | several | - | - | -

Subsystem: Transport